# Pinene, camphor and geraniol degradation - Psychrobacter sp. P2G3
KEGG pathway pspg00907
Organism: Psychrobacter sp. P2G3 (Prokaryotes > Bacteria > other Gammaproteobacteria > Psychrobacter)
Genes are placed on KEGG's reference pathway by orthology. The organism may not use every step.
Class: Metabolism > Metabolism of terpenoids and polyketides

Reactions
- 3-Hydroxy-3-(4-methylpent-3-en-1-yl)glutaryl-CoA => 7-Methyl-3-oxo-6-octenoyl-CoA. 3-Hydroxy-3-(4-methylpent-3-en-1-yl)glutaryl-CoA <=> 7-Methyl-3-oxo-6-octenoyl-CoA + Acetate (R08090, EC 4.1.3.4). Catalysed by hydroxymethylglutaryl-CoA lyase: AK823_02015.
- 7-Methyl-3-oxo-6-octenoyl-CoA => 5-Methylhex-4-enoyl-CoA. 7-Methyl-3-oxo-6-octenoyl-CoA + CoA <=> 5-Methylhex-4-enoyl-CoA + Acetyl-CoA (R08091, EC 2.3.1.16). Catalysed by acetyl-CoA acyltransferase: fadA (AK823_12210).
- (2E)-5-Methylhexa-2,4-dienoyl-CoA => 3-Hydroxy-5-methylhex-4-enoyl-CoA. (2E)-5-Methylhexa-2,4-dienoyl-CoA + H2O <=> 3-Hydroxy-5-methylhex-4-enoyl-CoA (R08093, EC 4.2.1.17). Catalysed by enoyl-CoA hydratase: AK823_06820; 3-hydroxyacyl-CoA dehydrogenase / enoyl-CoA hydratase / 3-hydroxybutyryl-CoA epimerase: AK823_06760; 3-hydroxyacyl-CoA dehydrogenase / enoyl-CoA hydratase / 3-hydroxybutyryl-CoA epimerase / enoyl-CoA isomerase: fadB (AK823_12215).
- 3-Hydroxy-5-methylhex-4-enoyl-CoA => 5-Methyl-3-oxo-4-hexenoyl-CoA. 3-Hydroxy-5-methylhex-4-enoyl-CoA + NAD+ <=> 5-Methyl-3-oxo-4-hexenoyl-CoA + NADH + H+ (R08094, EC 1.1.1.35). Catalysed by 3-hydroxyacyl-CoA dehydrogenase / enoyl-CoA hydratase / 3-hydroxybutyryl-CoA epimerase: AK823_06760; 3-hydroxyacyl-CoA dehydrogenase / enoyl-CoA hydratase / 3-hydroxybutyryl-CoA epimerase / enoyl-CoA isomerase: fadB.
- 5-Methyl-3-oxo-4-hexenoyl-CoA => 3-Methylcrotonyl-CoA. 5-Methyl-3-oxo-4-hexenoyl-CoA + CoA <=> 3-Methylcrotonyl-CoA + Acetyl-CoA (R08095, EC 2.3.1.16). Catalysed by acetyl-CoA acyltransferase: fadA.
- cis-2-Methyl-5-isopropylhexa-2,5-dienoyl-CoA => 3-Hydroxy-2,6-dimethyl-5-methylene-heptanoyl-CoA. cis-2-Methyl-5-isopropylhexa-2,5-dienoyl-CoA + H2O <=> 3-Hydroxy-2,6-dimethyl-5-methylene-heptanoyl-CoA (R06411, EC 4.2.1.17). Catalysed by enoyl-CoA hydratase: AK823_06820; 3-hydroxyacyl-CoA dehydrogenase / enoyl-CoA hydratase / 3-hydroxybutyryl-CoA epimerase: AK823_06760; 3-hydroxyacyl-CoA dehydrogenase / enoyl-CoA hydratase / 3-hydroxybutyryl-CoA epimerase / enoyl-CoA isomerase: fadB.
- trans-2-Methyl-5-isopropylhexa-2,5-dienoyl-CoA => 3-Hydroxy-2,6-dimethyl-5-methylene-heptanoyl-CoA. trans-2-Methyl-5-isopropylhexa-2,5-dienoyl-CoA + H2O <=> 3-Hydroxy-2,6-dimethyl-5-methylene-heptanoyl-CoA (R06412, EC 4.2.1.17). Catalysed by enoyl-CoA hydratase: AK823_06820; 3-hydroxyacyl-CoA dehydrogenase / enoyl-CoA hydratase / 3-hydroxybutyryl-CoA epimerase: AK823_06760; 3-hydroxyacyl-CoA dehydrogenase / enoyl-CoA hydratase / 3-hydroxybutyryl-CoA epimerase / enoyl-CoA isomerase: fadB.
